1580.66 (emmamglass/ProbioticsAndWomensHealth): Nitrogen metabolism
Organism: Levilactobacillus brevis
4 reactions and 9 genes.
The model file names no subsystems; reactions are grouped by the subsystem or pathway that their identifiers have in BiGG, VMH, KEGG or MetaCyc, so a group may be only a fragment of its pathway.
The model names genes by KEGG entries, such as lbr:LVIS_0830. These are probably homologs, not this organism's own genes.

1. ATP:carbamate phosphotransferase (rxn01016_c), EC 2.7.2.2
   Carbamate + ATP ⇌ ADP + Carbamoylphosphate  (cytosol)
   Genes: lbr:LVIS_0830 or lbr:LVIS_0829 or haxi:HAALTHF_04080n or lbr:LVIS_2207 or lbk:LVISKB_2010

2. reduced ferredoxin:dinitrogen oxidoreductase (ATP-hydrolysing) (rxn06874_c), EC 1.18.6.1
   N2 + 16 H2O + 16 ATP + 8 Reducedferredoxin ⇌ H2 + 16 ADP + 16 Phosphate + 2 NH3 + 6 H+ + 8 Oxidizedferredoxin  (cytosol)
   Genes: mig:Metig_1419

3. ethylnitronate:oxygen 2-oxidoreductase (nitrite-forming) (rxn14250_c), EC 1.13.12.16
   Ethylnitronate + O2 + H+ + FMNH2 ⇌ H2O + FMN + Acetaldehyde + Nitrite  (cytosol)
   Genes: abut:Ami103574_14870

4. ammonium-hydroxide:NADP+ oxidoreductase (rxn14028_c), EC 1.7.1.4
   Nitrite + 3 NADH + 4 H+ → NH4OH + H2O + 3 NAD  (cytosol)
   Genes: ddn:DND132_0486 or drt:Dret_1495

Genes: ddn:DND132_0486, drt:Dret_1495, lbr:LVIS_0830, lbr:LVIS_0829, haxi:HAALTHF_04080n, lbr:LVIS_2207, lbk:LVISKB_2010, mig:Metig_1419, abut:Ami103574_14870